Glycine, serine and threonine metabolism - Bacillus cereus AH187
KEGG pathway bcr00260
Organism: Bacillus cereus AH187 (Prokaryotes > Bacteria > Bacilli > Bacillus)
Derived from the reference map by orthology, which does not show that the pathway is active here.
Only part of this genome's gene assignments is listed here.
Class: Metabolism > Amino acid metabolism

Serine is derived from 3-phospho-D-glycerate, an intermediate of glycolysis, and glycine is derived from serine. Threonine is an essential amino acid, which animals cannot synthesize. In bacteria and plants, threonine is derived from aspartate.

Threonine biosynthesis, aspartate => homoserine => threonine (module M00018, complete in this genome)
1) L-Aspartate => 4-Phospho-L-aspartate. ATP + L-Aspartate <=> ADP + 4-Phospho-L-aspartate (R00480, EC 2.7.2.4). Catalysed by aspartate kinase: dapG1 (BCAH187_A1932), dapG2 (BCAH187_A3847).
2) 4-Phospho-L-aspartate => L-Aspartate 4-semialdehyde. L-Aspartate 4-semialdehyde + Orthophosphate + NADP+ <=> 4-Phospho-L-aspartate + NADPH + H+ (R02291, EC 1.2.1.11). Catalysed by aspartate-semialdehyde dehydrogenase: asd1 (BCAH187_A2530), asd2 (BCAH187_A3848).
3) L-Aspartate 4-semialdehyde <=> L-Homoserine. L-Homoserine + NAD+ <=> L-Aspartate 4-semialdehyde + NADH + H+ (R01773, EC 1.1.1.3). Catalysed by homoserine dehydrogenase: hom1 (BCAH187_A2073), BCAH187_A2664, hom2 (BCAH187_A5583). Alternatively: L-Homoserine + NADP+ <=> L-Aspartate 4-semialdehyde + NADPH + H+ (R01775, EC 1.1.1.3). Catalysed by homoserine dehydrogenase: hom1, BCAH187_A2664, hom2.
4) L-Homoserine => O-Phospho-L-homoserine. ATP + L-Homoserine <=> ADP + O-Phospho-L-homoserine (R01771, EC 2.7.1.39). Catalysed by homoserine kinase: thrB (BCAH187_A2075).
5) O-Phospho-L-homoserine => L-Threonine. O-Phospho-L-homoserine + H2O <=> L-Threonine + Orthophosphate (R01466, EC 4.2.3.1). Catalysed by threonine synthase: thrC (BCAH187_A2074).

Glycine cleavage system (module M00621, complete in this genome)
1) Glycine + Lipoylprotein <=> [Protein]-S8-aminomethyldihydrolipoyllysine + CO2 (R03425, EC 1.4.4.2). Catalysed by glycine cleavage system P protein (glycine dehydrogenase) subunit 1: yqhJ (BCAH187_A4357); glycine cleavage system P protein (glycine dehydrogenase) subunit 2: yqhK (BCAH187_A4356).
2) [Protein]-S8-aminomethyldihydrolipoyllysine + Tetrahydrofolate <=> Dihydrolipoylprotein + 5,10-Methylenetetrahydrofolate + Ammonia (R04125, EC 2.1.2.10). Catalysed by glycine cleavage system T protein (aminomethyltransferase): gcvT (BCAH187_A4358).
3) Dihydrolipoylprotein => Lipoylprotein. Dihydrolipoylprotein + NAD+ <=> Lipoylprotein + NADH + H+ (R03815, EC 1.8.1.4). Catalysed by dihydrolipoyl dehydrogenase: acoL (BCAH187_A2822), pdhD (BCAH187_A4088), bfmbC (BCAH187_A4293).
4) From the substrate of step 2: Glycine + Tetrahydrofolate => Ammonia + 5,10-Methylenetetrahydrofolate. Glycine + Tetrahydrofolate + NAD+ <=> 5,10-Methylenetetrahydrofolate + Ammonia + CO2 + NADH + H+ (R01221, EC 1.4.1.27). Catalysed by glycine cleavage system P protein (glycine dehydrogenase) subunit 1: yqhJ; glycine cleavage system P protein (glycine dehydrogenase) subunit 2: yqhK; dihydrolipoyl dehydrogenase: acoL, pdhD, bfmbC; glycine cleavage system T protein (aminomethyltransferase): gcvT; glycine cleavage system H protein: gcvH (BCAH187_A5133).

Serine biosynthesis, glycerate-3P => serine (module M00020, partly present)
1) 3-Phospho-D-glycerate <=> 3-Phosphonooxypyruvate. 3-Phospho-D-glycerate + NAD+ <=> 3-Phosphonooxypyruvate + NADH + H+ (R01513, EC 1.1.1.95). Catalysed by D-3-phosphoglycerate dehydrogenase / 2-oxoglutarate reductase: BCAH187_A3293.
2) 3-Phosphonooxypyruvate <=> O-Phospho-L-serine. O-Phospho-L-serine + 2-Oxoglutarate <=> 3-Phosphonooxypyruvate + L-Glutamate (R04173, EC 2.6.1.52). Catalysed by phosphoserine aminotransferase: serC (BCAH187_A3294).
3) O-Phospho-L-serine => L-Serine. Reaction R00582.

Further reactions
* Glycine <=> L-Serine. 5,10-Methylenetetrahydrofolate + Glycine + H2O <=> Tetrahydrofolate + L-Serine (R00945, EC 2.1.2.1). Catalysed by glycine hydroxymethyltransferase: glyA (BCAH187_A5494).
* L-Serine => Pyruvate. L-Serine <=> Pyruvate + Ammonia (R00220, EC 4.3.1.17, 4.3.1.19). Catalysed by L-serine dehydratase: sdaAA2 (BCAH187_A4271), sdaAB2 (BCAH187_A4272); threonine dehydratase: ilvA (BCAH187_A1970), tdcB (BCAH187_A2565).
* L-Cystathionine <=> L-Cysteine. L-Cystathionine + H2O <=> L-Cysteine + Ammonia + 2-Oxobutanoate (R01001, EC 4.4.1.1). Catalysed by cystathionine gamma-lyase / homocysteine desulfhydrase: BCAH187_A4505.
* Glycine <=> L-2-Amino-3-oxobutanoic acid. Acetyl-CoA + Glycine <=> CoA + L-2-Amino-3-oxobutanoic acid (R00371, EC 2.3.1.29). Catalysed by glycine C-acetyltransferase: BCAH187_A0748.
* Aminoacetone => Methylglyoxal. Aminoacetone + H2O + Oxygen <=> Methylglyoxal + Ammonia + Hydrogen peroxide (R02529, EC 1.4.3.4). Catalysed by monoamine oxidase: BCAH187_A2029, BCAH187_A2131.
* L-Threonine => 2-Oxobutanoate. L-Threonine <=> 2-Oxobutanoate + Ammonia (R00996, EC 4.3.1.19). Catalysed by threonine dehydratase: ilvA, tdcB.
* L-Serine <=> D-Serine (R00589, EC 5.1.1.10). Catalysed by amino-acid racemase: BCAH187_A2335, BCAH187_A4889.
* D-Serine <=> Pyruvate. D-Serine <=> Pyruvate + Ammonia (R00221, EC 4.3.1.18). Catalysed by D-serine dehydratase: dsdA (BCAH187_A1907).
* L-Serine => Phosphatidylserine. CDP-diacylglycerol + L-Serine <=> CMP + Phosphatidylserine (R01800, EC 2.7.8.8). Catalysed by CDP-diacylglycerol---serine O-phosphatidyltransferase: pssA (BCAH187_A1129), BCAH187_A1575.
* L-Serine => L-Tryptophan. L-Serine + Indoleglycerol phosphate <=> L-Tryptophan + D-Glyceraldehyde 3-phosphate + H2O (R02722, EC 4.2.1.20). Catalysed by tryptophan synthase alpha chain: trpA (BCAH187_A1399); tryptophan synthase beta chain: trpB (BCAH187_A1398).
* D-Glycerate <=> Hydroxypyruvate. D-Glycerate + NAD+ <=> Hydroxypyruvate + NADH + H+ (R01388, EC 1.1.1.81). Catalysed by glyoxylate/hydroxypyruvate/2-ketogluconate reductase: BCAH187_A5047.
* D-Glycerate <=> Hydroxypyruvate. D-Glycerate + NADP+ <=> Hydroxypyruvate + NADPH + H+ (R01392, EC 1.1.1.79, 1.1.1.81). Catalysed by glyoxylate/hydroxypyruvate/2-ketogluconate reductase: BCAH187_A5047.
* D-Glycerate => 2-Phospho-D-glycerate. D-Glycerate + ATP <=> 2-Phospho-D-glycerate + ADP (R08572, EC 2.7.1.165). Catalysed by glycerate 2-kinase: BCAH187_A0197.
* 2-Phospho-D-glycerate <=> 3-Phospho-D-glycerate (R01518, EC 5.4.2.11, 5.4.2.12). Catalysed by 2,3-bisphosphoglycerate-dependent phosphoglycerate mutase: BCAH187_A1876, BCAH187_A2175, gpm (BCAH187_A2583), BCAH187_A5112, BCAH187_C0209; 2,3-bisphosphoglycerate-independent phosphoglycerate mutase: gpmI (BCAH187_A5285).

Modules complete in this genome
* Threonine biosynthesis, aspartate => homoserine => threonine (M00018)
* Glycine cleavage system (M00621)
